KBase model GCF_000022605.2: Sulfur metabolism
Organism: Blattabacterium sp. (Blattella germanica) str. Bge
4 reactions and 3 genes.
The model file names no subsystems; reactions are grouped by the subsystem or pathway that their identifiers have in BiGG, VMH, KEGG or MetaCyc, so a group may be only a fragment of its pathway.

reaction | equation | compartment | EC | gene rule | PMID
rxn05256_c0: AMP,sulfite:thioredoxin-disulfide oxidoreductase(adenosine-5'-phosphosulfate-forming) | APS + trdrd => AMP + H+ + Sulfite + trdox | cytosol | 1.8.4.10 | BLBBGE_RS01340 | -
rxn00623_c0: hydrogen-sulfide:NADP+ oxidoreductase | 3 H2O + 3 NADP + H2S <=> 3 NADPH + 3 H+ + Sulfite | cytosol | 1.8.1.2, 1.8.2.2 | BLBBGE_RS01375 and BLBBGE_RS01370 | -
rxn05239_c0: adenosine 3',5'-bisphosphate,sulfite:oxidized-thioredoxin oxidoreductase (3'-phosphoadenosine-5'-phosphosulfate -forming) | 3-phosphoadenylylsulfate + trdrd => Adenosine 3-5-bisphosphate + H+ + Sulfite + trdox | cytosol | 1.8.4.8 | BLBBGE_RS01340 | -
rxn00949_c0: L-homocysteine hydrogen-sulfide-lyase (deaminating; 2-oxobutanoate-forming) | NH3 + H+ + 2-Oxobutyrate + H2S => H2O + Homocysteine | cytosol | 4.4.1.2 | - | -